1196163.3 (emmamglass/PATHGENN): Chlorocyclohexane and chlorobenzene degradation
Organism: Listeria monocytogenes serotype 1/2b str. 10-0810
7 reactions and 4 genes.
The model file names no subsystems; reactions are grouped by the subsystem or pathway that their identifiers have in BiGG, VMH, KEGG or MetaCyc, so a group may be only a fragment of its pathway.
Gene identifiers with a prefix, such as llu:AKJ09_01258, appear to be sequence matches in KEGG and can belong to other species.

- trans-4-Carboxymethylenebut-2-en-4-olide + H2O <-> Maleylacetate + H+ in the cytosol. 4-carboxymethylenebut-2-en-4-olide lactonohydrolase (EC 3.1.1.45), encoded by llu:AKJ09_01258 or chiz:HQ393_15120.
- 4-Carboxymethylenebut-2-en-4-olide + H2O <-> H+ + Maleylacetate in the cytosol. 4-Carboxymethylenebut-2-en-4-olide lactonohydrolase (EC 3.1.1.45), encoded by llu:AKJ09_01258 or chiz:HQ393_15120.
- 2,5-Dichloro-carboxymethylenebut-2-en-4-olide + H2O -> 2,5-Dichloro-4-oxohex-2-enedioate + H+ in the cytosol. 4-carboxymethylenebut-2-en-4-olide lactonohydrolase (EC 3.1.1.45), encoded by llu:AKJ09_01258 or chiz:HQ393_15120.
- 2,3,5-Trichlorodienelactone + H2O -> 2,3,5-Trichloromaleylacetate + H+ in the cytosol. 2,3,5-trichlorodienelactone lactonohydrolase (EC 3.1.1.45), encoded by llu:AKJ09_01258 or chiz:HQ393_15120.
- Protoanemonin + H2O <-> cis-Acetylacrylate + H+ in the cytosol. Protoanemonin lactonohydrolase (EC 3.1.1.45), encoded by llu:AKJ09_01258 or chiz:HQ393_15120.
- 2,6-Dichlorohydroquinone + H2O + O2 <-> 2-Chloromaleylacetate + 2 H+ + Cl- in the cytosol. 26DICHDIOX-RXN (EC 1.13.11.-), encoded by pig:EGT29_02090.
- 4-Chlorocatechol + O2 -> 5-Chloro-2-hydroxymuconic semialdehyde + H+ in the cytosol. rxn03706 (EC 1.13.11.2), encoded by lmoj:LM220_02680.